Pathway: Metabolic pathways - Niallia taxi (part 3 of 8)
KEGG pathway ntx01100
Organism: Niallia taxi (Prokaryotes > Bacteria > Bacilli > Niallia)
Genes are placed on KEGG's reference pathway by orthology. The organism may not use every step.

## Galacturonate degradation, bacteria, galacturonate => pyruvate + glyceraldehyde-3P (module M00631, complete in this genome)
5. 2-Dehydro-3-deoxy-6-phospho-D-gluconate <=> Pyruvate + D-Glyceraldehyde 3-phosphate. 2-Dehydro-3-deoxy-6-phospho-D-gluconate <=> D-Glyceraldehyde 3-phosphate + Pyruvate (R05605, EC 4.1.2.14). Catalysed by 2-dehydro-3-deoxyphosphogluconate aldolase / (4S)-4-hydroxy-2-oxoglutarate aldolase: NQZ71_10500.

## Molybdenum cofactor biosynthesis, GTP => molybdenum cofactor (module M00880, complete in this genome)
1. GTP <=> (8S)-3',8-Cyclo-7,8-dihydroguanosine 5'-triphosphate. GTP + S-Adenosyl-L-methionine + Reduced acceptor <=> (8S)-3',8-Cyclo-7,8-dihydroguanosine 5'-triphosphate + 5'-Deoxyadenosine + L-Methionine + Acceptor (R09394, EC 4.1.99.22). Catalysed by GTP 3',8-cyclase: moaA (NQZ71_17505).
2. (8S)-3',8-Cyclo-7,8-dihydroguanosine 5'-triphosphate <=> Precursor Z. (8S)-3',8-Cyclo-7,8-dihydroguanosine 5'-triphosphate + H2O <=> Precursor Z + Diphosphate (R11372, EC 4.6.1.17). Catalysed by cyclic pyranopterin monophosphate synthase: moaC (NQZ71_00545).
3. Precursor Z <=> Molybdopterin. Precursor Z + 2 Thiocarboxy-[sulfur-carrier protein] <=> Molybdopterin + 2 Sulfur-carrier protein (R09395, EC 2.8.1.12). Catalysed by molybdopterin synthase catalytic subunit: NQZ71_03180.
4. Molybdopterin <=> Adenylated molybdopterin. ATP + Molybdopterin <=> Diphosphate + Adenylated molybdopterin (R09726, EC 2.7.7.75). Catalysed by molybdopterin adenylyltransferase: NQZ71_06930.
5. Adenylated molybdopterin <=> Molybdoenzyme molybdenum cofactor. Adenylated molybdopterin + Molybdate <=> Molybdoenzyme molybdenum cofactor + AMP + H2O (R09735, EC 2.10.1.1). Catalysed by molybdopterin molybdotransferase: NQZ71_17500, NQZ71_20475.

## Adenine ribonucleotide biosynthesis, IMP => ADP,ATP (module M00049, complete in this genome)
1. IMP <=> N6-(1,2-Dicarboxyethyl)-AMP. GTP + IMP + L-Aspartate <=> GDP + Orthophosphate + N6-(1,2-Dicarboxyethyl)-AMP (R01135, EC 6.3.4.4). Catalysed by adenylosuccinate synthase: NQZ71_02430.
2. N6-(1,2-Dicarboxyethyl)-AMP <=> AMP. N6-(1,2-Dicarboxyethyl)-AMP <=> Fumarate + AMP (R01083, EC 4.3.2.2). Catalysed by adenylosuccinate lyase: purB.
3. AMP <=> ADP. ATP + AMP <=> 2 ADP (R00127, EC 2.7.4.3). Catalysed by adenylate kinase: NQZ71_01520.
4. ADP <=> ATP. ATP + NDP <=> ADP + Nucleoside triphosphate (R00331, EC 2.7.4.6). Catalysed by nucleoside-diphosphate kinase: ndk.

## Polyamine biosynthesis, arginine => agmatine => putrescine => spermidine (module M00133, complete in this genome)
1. L-Arginine <=> Agmatine. L-Arginine <=> Agmatine + CO2 (R00566, EC 4.1.1.19). Catalysed by arginine decarboxylase: NQZ71_15565.
2. Agmatine <=> Putrescine. Agmatine + H2O <=> Putrescine + Urea (R01157, EC 3.5.3.11). Catalysed by agmatinase: speB (NQZ71_03295).
3. New starting compound: S-Adenosyl-L-methionine <=> S-Adenosylmethioninamine. S-Adenosyl-L-methionine + H+ <=> S-Adenosylmethioninamine + CO2 (R00178, EC 4.1.1.50). Catalysed by S-adenosylmethionine decarboxylase: speD (NQZ71_12110).
4. S-Adenosylmethioninamine + Putrescine <=> Spermidine. S-Adenosylmethioninamine + Putrescine <=> 5'-Methylthioadenosine + Spermidine (R01920, EC 2.5.1.16). Catalysed by spermidine synthase: speE (NQZ71_03290).

## C1-unit interconversion, prokaryotes (module M00140, complete in this genome)
1. Tetrahydrofolate <=> 5,10-Methylenetetrahydrofolate. 5,10-Methylenetetrahydrofolate + Glycine + H2O <=> Tetrahydrofolate + L-Serine (R00945, EC 2.1.2.1). Catalysed by glycine hydroxymethyltransferase: NQZ71_03450.
2. 5,10-Methylenetetrahydrofolate <=> 5,10-Methenyltetrahydrofolate. 5,10-Methylenetetrahydrofolate + NADP+ <=> 5,10-Methenyltetrahydrofolate + NADPH (R01220, EC 1.5.1.5). Catalysed by methylenetetrahydrofolate dehydrogenase (NADP+) / methenyltetrahydrofolate cyclohydrolase: NQZ71_10060.
3. 5,10-Methenyltetrahydrofolate <=> 10-Formyltetrahydrofolate. 5,10-Methenyltetrahydrofolate + H2O <=> 10-Formyltetrahydrofolate + H+ (R01655, EC 3.5.4.9). Catalysed by methylenetetrahydrofolate dehydrogenase (NADP+) / methenyltetrahydrofolate cyclohydrolase: NQZ71_10060.
4. 10-Formyltetrahydrofolate <=> Tetrahydrofolate. Tetrahydrofolate + Formate + ATP <=> ADP + Orthophosphate + 10-Formyltetrahydrofolate (R00943, EC 6.3.4.3). Catalysed by formate--tetrahydrofolate ligase: NQZ71_09620.

## Formaldehyde assimilation, ribulose monophosphate pathway (module M00345, complete in this genome)
1. D-Ribulose 5-phosphate + Formaldehyde <=> D-arabino-Hex-3-ulose 6-phosphate (R05338, EC 4.1.2.43). Catalysed by 3-hexulose-6-phosphate synthase: hxlA (NQZ71_05645).
2. D-arabino-Hex-3-ulose 6-phosphate <=> D-Fructose 6-phosphate (R05339, EC 5.3.1.27). Catalysed by 6-phospho-3-hexuloisomerase: hxlB (NQZ71_05640).
3. D-Fructose 6-phosphate <=> D-Fructose 1,6-bisphosphate. Reaction R00756 (NQZ71_03770, pfkA), as in step 3 of module M00001.
4. D-Fructose 1,6-bisphosphate <=> D-Glyceraldehyde 3-phosphate. Reaction R01068 (NQZ71_19325, NQZ71_03370, NQZ71_04245, NQZ71_04250), as in step 4 of module M00001.

## Assimilatory sulfate reduction, sulfate => H2S (module M00176, complete in this genome)
1. Sulfate <=> Adenylyl sulfate. ATP + Sulfate <=> Diphosphate + Adenylyl sulfate (R00529, EC 2.7.7.4). Catalysed by sulfate adenylyltransferase: sat (NQZ71_01230).
2. Adenylyl sulfate <=> 3'-Phosphoadenylyl sulfate. ATP + Adenylyl sulfate <=> ADP + 3'-Phosphoadenylyl sulfate (R00509, EC 2.7.1.25). Catalysed by adenylylsulfate kinase: cysC (NQZ71_01225).
3. 3'-Phosphoadenylyl sulfate <=> Sulfite. Thioredoxin + 3'-Phosphoadenylyl sulfate <=> Thioredoxin disulfide + Sulfite + Adenosine 3',5'-bisphosphate (R02021, EC 1.8.4.8). Catalysed by phosphoadenosine phosphosulfate reductase: NQZ71_01240.
4. Sulfite <=> Hydrogen sulfide. Hydrogen sulfide + 3 NADP+ + 3 H2O <=> Sulfite + 3 NADPH + 3 H+ (R00858, EC 1.8.1.2). Catalysed by sulfite reductase (NADPH) flavoprotein alpha-component: NQZ71_01265; sulfite reductase (NADPH) hemoprotein beta-component: cysI (NQZ71_01270).

## Glycine cleavage system (module M00621, complete in this genome)
1. Glycine + Lipoylprotein <=> [Protein]-S8-aminomethyldihydrolipoyllysine + CO2 (R03425, EC 1.4.4.2). Catalysed by glycine cleavage system P protein (glycine dehydrogenase) subunit 1: gcvPA (NQZ71_08560); glycine cleavage system P protein (glycine dehydrogenase) subunit 2: gcvPB (NQZ71_08565).
2. [Protein]-S8-aminomethyldihydrolipoyllysine + Tetrahydrofolate <=> Dihydrolipoylprotein + 5,10-Methylenetetrahydrofolate + Ammonia (R04125, EC 2.1.2.10). Catalysed by glycine cleavage system T protein (aminomethyltransferase): gcvT (NQZ71_08555).
3. Dihydrolipoylprotein <=> Lipoylprotein. Dihydrolipoylprotein + NAD+ <=> Lipoylprotein + NADH + H+ (R03815, EC 1.8.1.4). Catalysed by dihydrolipoyl dehydrogenase: lpdA.
4. From the substrate of step 2: Glycine + Tetrahydrofolate <=> Ammonia + 5,10-Methylenetetrahydrofolate. Glycine + Tetrahydrofolate + NAD+ <=> 5,10-Methylenetetrahydrofolate + Ammonia + CO2 + NADH + H+ (R01221, EC 1.4.1.27). Catalysed by glycine cleavage system P protein (glycine dehydrogenase) subunit 1: gcvPA; glycine cleavage system P protein (glycine dehydrogenase) subunit 2: gcvPB; dihydrolipoyl dehydrogenase: lpdA; glycine cleavage system T protein (aminomethyltransferase): gcvT; glycine cleavage system H protein: gcvH (NQZ71_05790).

## Galactose degradation, Leloir pathway, galactose => alpha-D-glucose-1P (module M00632, complete in this genome)
1. D-Galactose <=> alpha-D-Galactose (R10619, EC 5.1.3.3). Catalysed by aldose 1-epimerase: NQZ71_16830.
2. alpha-D-Galactose <=> alpha-D-Galactose 1-phosphate. ATP + alpha-D-Galactose <=> ADP + alpha-D-Galactose 1-phosphate (R01092, EC 2.7.1.6). Catalysed by galactokinase: NQZ71_16695.
3. alpha-D-Galactose 1-phosphate + UDP-glucose <=> UDP-alpha-D-galactose + D-Glucose 1-phosphate. UDP-glucose + alpha-D-Galactose 1-phosphate <=> D-Glucose 1-phosphate + UDP-alpha-D-galactose (R00955, EC 2.7.7.12). Catalysed by UDPglucose--hexose-1-phosphate uridylyltransferase: galT (NQZ71_16705).
4. UDP-alpha-D-galactose <=> UDP-glucose. UDP-glucose <=> UDP-alpha-D-galactose (R00291, EC 5.1.3.2). Catalysed by UDP-glucose 4-epimerase: NQZ71_01065, galE (NQZ71_04640), NQZ71_07690, galE (NQZ71_16700).

## Leucine biosynthesis, 2-oxoisovalerate => 2-oxoisocaproate (module M00432, complete in this genome)
1. 3-Methyl-2-oxobutanoic acid + Acetyl-CoA <=> alpha-Isopropylmalate. alpha-Isopropylmalate + CoA <=> Acetyl-CoA + 3-Methyl-2-oxobutanoic acid + H2O (R01213, EC 2.3.3.13). Catalysed by 2-isopropylmalate synthase: NQZ71_23060, NQZ71_24035.
2. alpha-Isopropylmalate => (2R,3S)-3-Isopropylmalate. alpha-Isopropylmalate <=> 2-Isopropylmaleate + H2O (R03968, EC 4.2.1.33). Catalysed by 3-isopropylmalate/(R)-2-methylmalate dehydratase large subunit: leuC (NQZ71_07380); 3-isopropylmalate/(R)-2-methylmalate dehydratase small subunit: leuD (NQZ71_07385). Then: (2R,3S)-3-Isopropylmalate <=> 2-Isopropylmaleate + H2O (R04001, EC 4.2.1.33). Catalysed by 3-isopropylmalate/(R)-2-methylmalate dehydratase large subunit: leuC; 3-isopropylmalate/(R)-2-methylmalate dehydratase small subunit: leuD.
3. (2R,3S)-3-Isopropylmalate <=> 4-Methyl-2-oxopentanoate. (2R,3S)-3-Isopropylmalate + NAD+ <=> (2S)-2-Isopropyl-3-oxosuccinate + NADH + H+ (R04426, EC 1.1.1.85). Catalysed by 3-isopropylmalate dehydrogenase: leuB (NQZ71_07375), NQZ71_22665, NQZ71_22685. Then: 4-Methyl-2-oxopentanoate + CO2 <=> (2S)-2-Isopropyl-3-oxosuccinate (R01652). Non-enzymatic.

## Fatty acid biosynthesis, initiation (module M00082, complete in this genome)
1. Acetyl-CoA <=> Malonyl-CoA. ATP + Acetyl-CoA + HCO3- <=> ADP + Orthophosphate + Malonyl-CoA (R00742, EC 6.4.1.2). Catalysed by acetyl-CoA carboxylase, biotin carboxylase subunit: accC (NQZ71_08690); acetyl-CoA carboxylase carboxyl transferase subunit alpha: accA (NQZ71_07000); acetyl-CoA carboxylase carboxyl transferase subunit beta: accD (NQZ71_06995); acetyl-CoA carboxylase biotin carboxyl carrier protein: accB (NQZ71_08685).
2. Malonyl-CoA <=> Malonyl-[acyl-carrier protein]. Malonyl-CoA + Acyl-carrier protein <=> CoA + Malonyl-[acyl-carrier protein] (R01626, EC 2.3.1.39). Catalysed by [acyl-carrier-protein] S-malonyltransferase: fabD (NQZ71_15075), fabD (NQZ71_25045).
3. From the substrate of step 1: Acetyl-CoA <=> Acetyl-[acyl-carrier protein]. Reaction R01624. No gene is listed for this step.
4. Acetyl-[acyl-carrier protein] + Malonyl-[acyl-carrier protein] <=> Acetoacetyl-[acp]. Reaction R04355 (fabF), as in step 1 of module M00083.
  Alternative to steps 3-4: Acetyl-CoA + Malonyl-[acyl-carrier protein] <=> Acetoacetyl-[acp]. Acetyl-CoA + Malonyl-[acyl-carrier protein] <=> Acetoacetyl-[acp] + CoA + CO2 (R10707, EC 2.3.1.180). Catalysed by 3-oxoacyl-[acyl-carrier-protein] synthase III: NQZ71_10175, NQZ71_17425.

## Glycogen biosynthesis, glucose-1P => glycogen/starch (module M00854, complete in this genome)
1. D-Glucose 1-phosphate <=> UDP-glucose. UTP + D-Glucose 1-phosphate <=> Diphosphate + UDP-glucose (R00289, EC 2.7.7.9). Catalysed by UTP--glucose-1-phosphate uridylyltransferase: galU (NQZ71_03990), galU (NQZ71_04625), galU (NQZ71_04665).
2. UDP-glucose <=> Amylose. Reaction R00292. No gene is listed for this step.
3. From the substrate of step 1: D-Glucose 1-phosphate <=> ADP-glucose. ATP + D-Glucose 1-phosphate <=> Diphosphate + ADP-glucose (R00948, EC 2.7.7.27). Catalysed by glucose-1-phosphate adenylyltransferase: NQZ71_04850, NQZ71_06455, NQZ71_06460.
4. ADP-glucose <=> Amylose. ADP-glucose + Amylose <=> ADP + Amylose (R02421, EC 2.4.1.21). Catalysed by starch synthase: glgA (NQZ71_06465).
5. Amylose <=> Starch (R02110, EC 2.4.1.18). Catalysed by 1,4-alpha-glucan branching enzyme: glgB (NQZ71_06450).

## Proline metabolism (module M00972, complete in this genome)
1. L-Ornithine <=> L-Glutamate 5-semialdehyde. L-Ornithine + 2-Oxoglutarate <=> L-Glutamate 5-semialdehyde + L-Glutamate (R00667, EC 2.6.1.13). Catalysed by ornithine--oxo-acid transaminase: NQZ71_22115.
2. L-Glutamate 5-semialdehyde <=> (S)-1-Pyrroline-5-carboxylate. L-Glutamate 5-semialdehyde <=> (S)-1-Pyrroline-5-carboxylate + H2O (R03314). Non-enzymatic.
3. (S)-1-Pyrroline-5-carboxylate <=> L-Proline. L-Proline + NAD+ <=> (S)-1-Pyrroline-5-carboxylate + NADH + H+ (R01248, EC 1.5.1.2). Catalysed by pyrroline-5-carboxylate reductase: proC (NQZ71_18165). Alternatively: L-Proline + NADP+ <=> (S)-1-Pyrroline-5-carboxylate + NADPH + H+ (R01251, EC 1.5.1.2). Catalysed by pyrroline-5-carboxylate reductase: proC.
4. L-Proline <=> (S)-1-Pyrroline-5-carboxylate. L-Proline + Quinone <=> (S)-1-Pyrroline-5-carboxylate + Hydroquinone (R01253, EC 1.5.5.2). Catalysed by proline dehydrogenase: NQZ71_16600.

## Guanine ribonucleotide degradation, GMP => Urate (module M00959, complete in this genome)
1. GMP <=> Guanosine. GMP + H2O <=> Guanosine + Orthophosphate (R01227, EC 3.1.3.5). Catalysed by 5'-nucleotidase / UDP-sugar diphosphatase: NQZ71_19715.
2. Guanosine <=> Guanine. Guanosine + Orthophosphate <=> Guanine + alpha-D-Ribose 1-phosphate (R02147, EC 2.4.2.1). Catalysed by purine-nucleoside phosphorylase: NQZ71_08950, NQZ71_24420; purine-nucleoside phosphorylase: deoD; purine-nucleoside/S-methyl-5'-thioadenosine phosphorylase / adenosine deaminase: pgeF.
3. Guanine <=> Xanthine. Guanine + H2O <=> Xanthine + Ammonia (R01676, EC 3.5.4.3). Catalysed by guanine deaminase: guaD (NQZ71_24525).
4. Xanthine <=> Urate. Reaction R02103 (NQZ71_12455, pucD, NQZ71_12465, NQZ71_12470, NQZ71_12475, NQZ71_13375), as in step 7 of module M00958.

## Thiamine salvage pathway, HMP/HET => TMP (module M00899, complete in this genome)
1. 5-(2-Hydroxyethyl)-4-methylthiazole <=> 4-Methyl-5-(2-phosphooxyethyl)thiazole. ATP + 5-(2-Hydroxyethyl)-4-methylthiazole <=> ADP + 4-Methyl-5-(2-phosphooxyethyl)thiazole (R04448, EC 2.7.1.50). Catalysed by hydroxyethylthiazole kinase: thiM (NQZ71_10660).
2. New starting compound: 4-Amino-5-hydroxymethyl-2-methylpyrimidine <=> 4-Amino-2-methyl-5-(phosphooxymethyl)pyrimidine. ATP + 4-Amino-5-hydroxymethyl-2-methylpyrimidine <=> ADP + 4-Amino-2-methyl-5-(phosphooxymethyl)pyrimidine (R03471, EC 2.7.1.49). Catalysed by hydroxymethylpyrimidine/phosphomethylpyrimidine kinase: thiD (NQZ71_10665).
3. 4-Amino-2-methyl-5-(phosphooxymethyl)pyrimidine <=> 4-Amino-5-hydroxymethyl-2-methylpyrimidine diphosphate. ATP + 4-Amino-2-methyl-5-(phosphooxymethyl)pyrimidine <=> ADP + 4-Amino-5-hydroxymethyl-2-methylpyrimidine diphosphate (R04509, EC 2.7.4.7). Catalysed by hydroxymethylpyrimidine/phosphomethylpyrimidine kinase: thiD.
4. 4-Amino-5-hydroxymethyl-2-methylpyrimidine diphosphate + 4-Methyl-5-(2-phosphooxyethyl)thiazole <=> Thiamin monophosphate. 4-Amino-5-hydroxymethyl-2-methylpyrimidine diphosphate + 4-Methyl-5-(2-phosphooxyethyl)thiazole <=> Diphosphate + Thiamin monophosphate (R03223, EC 2.5.1.3). Catalysed by thiamine-phosphate pyrophosphorylase: thiE (NQZ71_10670).

## Serine biosynthesis, glycerate-3P => serine (module M00020, complete in this genome)
1. 3-Phospho-D-glycerate <=> 3-Phosphonooxypyruvate. 3-Phospho-D-glycerate + NAD+ <=> 3-Phosphonooxypyruvate + NADH + H+ (R01513, EC 1.1.1.95). Catalysed by D-3-phosphoglycerate dehydrogenase / 2-oxoglutarate reductase: NQZ71_16640.
2. 3-Phosphonooxypyruvate <=> O-Phospho-L-serine. O-Phospho-L-serine + 2-Oxoglutarate <=> 3-Phosphonooxypyruvate + L-Glutamate (R04173, EC 2.6.1.52). Catalysed by phosphoserine aminotransferase: serC (NQZ71_17845).
3. O-Phospho-L-serine <=> L-Serine. O-Phospho-L-serine + H2O <=> L-Serine + Orthophosphate (R00582, EC 3.1.3.3). Catalysed by phosphoserine phosphatase: NQZ71_11070.

## C10-C20 isoprenoid biosynthesis, bacteria (module M00364, complete in this genome)
1. Dimethylallyl diphosphate + Isopentenyl diphosphate <=> Geranyl diphosphate. Dimethylallyl diphosphate + Isopentenyl diphosphate <=> Diphosphate + Geranyl diphosphate (R01658, EC 2.5.1.1). Catalysed by geranylgeranyl diphosphate synthase, type II: NQZ71_08715.
2. Geranyl diphosphate + Isopentenyl diphosphate <=> trans,trans-Farnesyl diphosphate. Geranyl diphosphate + Isopentenyl diphosphate <=> Diphosphate + trans,trans-Farnesyl diphosphate (R02003, EC 2.5.1.10). Catalysed by geranylgeranyl diphosphate synthase, type II: NQZ71_08715.
3. trans,trans-Farnesyl diphosphate + Isopentenyl diphosphate <=> Geranylgeranyl diphosphate. trans,trans-Farnesyl diphosphate + Isopentenyl diphosphate <=> Diphosphate + Geranylgeranyl diphosphate (R02061, EC 2.5.1.29). Catalysed by geranylgeranyl diphosphate synthase, type II: NQZ71_08715.

## Proline biosynthesis, glutamate => proline (module M00015, complete in this genome)
1. L-Glutamate <=> L-Glutamyl 5-phosphate. ATP + L-Glutamate <=> ADP + L-Glutamyl 5-phosphate (R00239, EC 2.7.2.11). Catalysed by glutamate 5-kinase: proB (NQZ71_11015).
2. L-Glutamyl 5-phosphate <=> L-Glutamate 5-semialdehyde. L-Glutamate 5-semialdehyde + Orthophosphate + NADP+ <=> L-Glutamyl 5-phosphate + NADPH + H+ (R03313, EC 1.2.1.41). Catalysed by glutamate-5-semialdehyde dehydrogenase: NQZ71_11020.
3. L-Glutamate 5-semialdehyde <=> (S)-1-Pyrroline-5-carboxylate. L-Glutamate 5-semialdehyde <=> (S)-1-Pyrroline-5-carboxylate + H2O (R03314). Non-enzymatic.
4. (S)-1-Pyrroline-5-carboxylate <=> L-Proline. Reaction R01251 (proC), as in step 3 of module M00972.

## Phosphatidylethanolamine (PE) biosynthesis, PA => PS => PE (module M00093, complete in this genome)
1. Phosphatidate <=> CDP-diacylglycerol. CTP + Phosphatidate <=> Diphosphate + CDP-diacylglycerol (R01799, EC 2.7.7.41). Catalysed by phosphatidate cytidylyltransferase: NQZ71_14730.
2. CDP-diacylglycerol <=> Phosphatidylserine. CDP-diacylglycerol + L-Serine <=> CMP + Phosphatidylserine (R01800, EC 2.7.8.8). Catalysed by CDP-diacylglycerol---serine O-phosphatidyltransferase: pssA (NQZ71_08015), pssA (NQZ71_23250), pssA (NQZ71_23390).
3. Phosphatidylserine <=> Phosphatidylethanolamine. Phosphatidylserine <=> Phosphatidylethanolamine + CO2 (R02055, EC 4.1.1.65). Catalysed by phosphatidylserine decarboxylase: NQZ71_08020.

## Arginine biosynthesis, ornithine => arginine (module M00844, complete in this genome)
1. Carbamoyl phosphate + L-Ornithine <=> L-Citrulline. Carbamoyl phosphate + L-Ornithine <=> Orthophosphate + L-Citrulline (R01398, EC 2.1.3.3). Catalysed by ornithine carbamoyltransferase: argF (NQZ71_17465).
2. L-Citrulline + L-Aspartate <=> N-(L-Arginino)succinate. ATP + L-Citrulline + L-Aspartate <=> AMP + Diphosphate + N-(L-Arginino)succinate (R01954, EC 6.3.4.5). Catalysed by argininosuccinate synthase: NQZ71_06935.
3. N-(L-Arginino)succinate <=> L-Arginine + Fumarate. N-(L-Arginino)succinate <=> Fumarate + L-Arginine (R01086, EC 4.3.2.1). Catalysed by argininosuccinate lyase: argH (NQZ71_06940).

## Lipoic acid biosynthesis, animals and bacteria, octanoyl-ACP => dihydrolipoyl-H => dihydrolipoyl-E2 (module M00883, complete in this genome)
1. Octanoyl-[acp] <=> [Glycine cleavage system H]-N6-octanoyl-L-lysine. Octanoyl-[acp] + Glycine cleavage system H <=> [Glycine cleavage system H]-N6-octanoyl-L-lysine + Acyl-carrier protein (R12428, EC 2.3.1.181). Catalysed by lipoyl(octanoyl) transferase: NQZ71_08580.
2. [Glycine cleavage system H]-N6-octanoyl-L-lysine <=> Dihydrolipoylprotein. [Glycine cleavage system H]-N6-octanoyl-L-lysine + [Fe-S] cluster scaffold protein carrying a [4Fe-4S]2+ cluster + 2 S-Adenosyl-L-methionine + 2 Reduced [2Fe-2S] ferredoxin + 8 H+ <=> Dihydrolipoylprotein + [Fe-S] cluster scaffold protein + 2 Hydrogen sulfide + 4 Fe2+ + 2 L-Methionine + 2 5'-Deoxyadenosine + 2 Oxidized [2Fe-2S] ferredoxin (R12424, EC 2.8.1.8). Catalysed by lipoyl synthase: lipA (NQZ71_05945).
3. Dihydrolipoylprotein <=> Enzyme N6-(dihydrolipoyl)lysine. Dihydrolipoylprotein + Lipoyl-carrier protein E2 <=> Glycine cleavage system H + Enzyme N6-(dihydrolipoyl)lysine (R12432, EC 2.3.1.204). Catalysed by lipoyl-[GcvH]:protein N-lipoyltransferase: NQZ71_03240.

## Cysteine biosynthesis, serine => cysteine (module M00021, complete in this genome)
1. L-Serine <=> O-Acetyl-L-serine. L-Serine + Acetyl-CoA <=> O-Acetyl-L-serine + CoA (R00586, EC 2.3.1.30). Catalysed by serine O-acetyltransferase: cysE (NQZ71_01735), NQZ71_04185, cysE (NQZ71_19620).
2. O-Acetyl-L-serine + Hydrogen sulfide <=> L-Cysteine. O-Acetyl-L-serine + Hydrogen sulfide <=> L-Cysteine + Acetate (R00897, EC 2.5.1.47). Catalysed by cysteine synthase: cysK (NQZ71_01905), cysK (NQZ71_06685).

## Phosphate acetyltransferase-acetate kinase pathway, acetyl-CoA => acetate (module M00579, complete in this genome)
1. Acetyl-CoA <=> Acetyl phosphate. Acetyl-CoA + Orthophosphate <=> CoA + Acetyl phosphate (R00230, EC 2.3.1.8). Catalysed by phosphate acetyltransferase: pta (NQZ71_03235); putative phosphotransacetylase: NQZ71_16625.
2. Acetyl phosphate <=> Acetate. ATP + Acetate <=> ADP + Acetyl phosphate (R00315, EC 2.7.2.1). Catalysed by acetate kinase: NQZ71_06920.

## UDP-GlcA/GalA biosynthesis, UDP-Glc => UDP-GlcA => UDP-GalA (module M00999, complete in this genome)
1. UDP-glucose <=> UDP-glucuronate. UDP-glucose + H2O + 2 NAD+ <=> UDP-glucuronate + 2 NADH + 2 H+ (R00286, EC 1.1.1.22). Catalysed by UDPglucose 6-dehydrogenase: NQZ71_04215, NQZ71_04495.
2. UDP-glucuronate <=> UDP-D-galacturonate (R01385, EC 5.1.3.6). Catalysed by UDP-glucuronate 4-epimerase: NQZ71_04195.

## Pentose phosphate pathway (Pentose phosphate cycle) (module M00004, partly present)
1. beta-D-Glucose 6-phosphate <=> D-Glucono-1,5-lactone 6-phosphate. Reaction R02736 (zwf), as in step 1 of module M00006. Alternatively: Reaction R10907 (zwf), as in step 1 of module M00006.
2. D-Glucono-1,5-lactone 6-phosphate <=> 6-Phospho-D-gluconate. Reaction R02035 (NQZ71_18555), as in step 2 of module M00006.
3. 6-Phospho-D-gluconate <=> D-Ribulose 5-phosphate. Reaction R01528 (gnd, gndA), as in step 3 of module M00006. Alternatively: Reaction R10221 (gnd, gndA), as in step 3 of module M00006.
4. D-Ribulose 5-phosphate <=> D-Xylulose 5-phosphate (R01529, EC 5.1.3.1). Catalysed by ribulose-phosphate 3-epimerase: rpe (NQZ71_16960).
5. From the product of step 3: D-Ribulose 5-phosphate <=> D-Ribose 5-phosphate. D-Ribose 5-phosphate <=> D-Ribulose 5-phosphate (R01056, EC 5.3.1.6). Catalysed by ribose 5-phosphate isomerase A: rpiA (NQZ71_05005); ribose 5-phosphate isomerase B: rpiB (NQZ71_03440), rpiB (NQZ71_03765), rpiB (NQZ71_04950).
6. D-Ribose 5-phosphate + D-Xylulose 5-phosphate <=> Sedoheptulose 7-phosphate + D-Glyceraldehyde 3-phosphate. Sedoheptulose 7-phosphate + D-Glyceraldehyde 3-phosphate <=> D-Ribose 5-phosphate + D-Xylulose 5-phosphate (R01641, EC 2.2.1.1). Catalysed by transketolase: tkt (NQZ71_04960), NQZ71_05275, NQZ71_05280, tkt (NQZ71_13300), NQZ71_22860, NQZ71_22865.
7. Sedoheptulose 7-phosphate + D-Glyceraldehyde 3-phosphate <=> D-Erythrose 4-phosphate + D-Fructose 6-phosphate. Reaction R08575. No gene is listed for this step.
8. D-Erythrose 4-phosphate + D-Xylulose 5-phosphate <=> D-Fructose 6-phosphate + D-Glyceraldehyde 3-phosphate. D-Fructose 6-phosphate + D-Glyceraldehyde 3-phosphate <=> D-Erythrose 4-phosphate + D-Xylulose 5-phosphate (R01067, EC 2.2.1.1). Catalysed by transketolase: tkt, NQZ71_05275, NQZ71_05280, NQZ71_22860, NQZ71_22865.
9. D-Fructose 6-phosphate <=> alpha-D-Glucose 6-phosphate. Reaction R13199 (NQZ71_06135), as in step 2 of module M00001.
10. alpha-D-Glucose 6-phosphate <=> beta-D-Glucose 6-phosphate (R02739, EC 5.3.1.9). Catalysed by glucose-6-phosphate isomerase: NQZ71_06135.

## Heme biosynthesis, plants and bacteria, glutamate => heme (module M00121, partly present)
1. L-Glutamate <=> L-Glutamyl-tRNA(Glu). tRNA(Glu) + L-Glutamate + ATP <=> L-Glutamyl-tRNA(Glu) + Diphosphate + AMP (R05578, EC 6.1.1.24). Catalysed by nondiscriminating glutamyl-tRNA synthetase: gltX (NQZ71_01740).
2. L-Glutamyl-tRNA(Glu) <=> (S)-4-Amino-5-oxopentanoate. Reaction R04109 (hemA), as in step 1 of module M00926.
3. (S)-4-Amino-5-oxopentanoate <=> 5-Aminolevulinate. Reaction R02272 (hemL, NQZ71_18450), as in step 2 of module M00926.
4. 5-Aminolevulinate <=> Porphobilinogen. Reaction R00036 (hemB), as in step 3 of module M00926.
5. Porphobilinogen <=> Hydroxymethylbilane. Reaction R00084 (hemC), as in step 4 of module M00926.
6. Hydroxymethylbilane <=> Uroporphyrinogen III. Reaction R03165 (NQZ71_07445, NQZ71_21445, cobA), as in step 5 of module M00926.
7. Uroporphyrinogen III <=> Coproporphyrinogen III. Reaction R03197 (hemE), as in step 6 of module M00926.
8. Coproporphyrinogen III <=> Protoporphyrinogen IX. Coproporphyrinogen III + 2 S-Adenosyl-L-methionine <=> Protoporphyrinogen IX + 2 CO2 + 2 L-Methionine + 2 5'-Deoxyadenosine (R06895, EC 1.3.98.3). Catalysed by oxygen-independent coproporphyrinogen III oxidase: hemW (NQZ71_08120), NQZ71_17925.
9. Protoporphyrinogen IX <=> Protoporphyrin. Protoporphyrinogen IX + 3 Oxygen <=> Protoporphyrin + 3 Hydrogen peroxide (R03222, EC 1.3.3.4). Catalysed by protoporphyrinogen/coproporphyrinogen III oxidase: NQZ71_01040.
10. Protoporphyrin <=> Heme. Protoporphyrin + Fe2+ <=> Heme + 2 H+ (R00310, EC 4.98.1.1). Catalysed by protoporphyrin/coproporphyrin ferrochelatase: hemH.

## Reductive pentose phosphate cycle (Calvin cycle) (module M00165, partly present)
1. CO2 + D-Ribulose 1,5-bisphosphate <=> 3-Phospho-D-glycerate. Reaction R00024. No gene is listed for this step.
2. 3-Phospho-D-glycerate <=> 3-Phospho-D-glyceroyl phosphate. Reaction R01512 (NQZ71_05220), as in step 7 of module M00001.
3. 3-Phospho-D-glyceroyl phosphate <=> D-Glyceraldehyde 3-phosphate. Reaction R01061 (gap), as in step 6 of module M00001.
4. D-Glyceraldehyde 3-phosphate <=> Glycerone phosphate. Reaction R01015 (tpiA), as in step 5 of module M00001.
5. D-Glyceraldehyde 3-phosphate + Glycerone phosphate <=> D-Fructose 1,6-bisphosphate. Reaction R01068 (NQZ71_19325, NQZ71_03370, NQZ71_04245, NQZ71_04250), as in step 4 of module M00001.
6. D-Fructose 1,6-bisphosphate <=> D-Fructose 6-phosphate. D-Fructose 1,6-bisphosphate + H2O <=> D-Fructose 6-phosphate + Orthophosphate (R00762, EC 3.1.3.11). Catalysed by fructose-1,6-bisphosphatase III: NQZ71_07980.
7. D-Fructose 6-phosphate + D-Glyceraldehyde 3-phosphate <=> D-Erythrose 4-phosphate + D-Xylulose 5-phosphate. Reaction R01067 (tkt, NQZ71_05275, NQZ71_05280, NQZ71_22860, NQZ71_22865), as in step 8 of module M00004.
8. D-Erythrose 4-phosphate + Glycerone phosphate <=> Sedoheptulose 1,7-bisphosphate. Sedoheptulose 1,7-bisphosphate <=> Glycerone phosphate + D-Erythrose 4-phosphate (R01829, EC 4.1.2.13). Catalysed by fructose-bisphosphate aldolase, class I: NQZ71_19325; fructose-bisphosphate aldolase, class II: NQZ71_03370, NQZ71_04245, NQZ71_04250.
9. From the product of step 7: D-Erythrose 4-phosphate + D-Fructose 6-phosphate <=> Sedoheptulose 7-phosphate + D-Glyceraldehyde 3-phosphate. Reaction R08575. No gene is listed for this step.
10. From the product of step 8: Sedoheptulose 1,7-bisphosphate <=> Sedoheptulose 7-phosphate. Reaction R01845. No gene is listed for this step.
11. Sedoheptulose 7-phosphate + D-Glyceraldehyde 3-phosphate <=> D-Ribose 5-phosphate + D-Xylulose 5-phosphate. Reaction R01641 (tkt, NQZ71_05275, NQZ71_05280, NQZ71_22860, NQZ71_22865), as in step 6 of module M00004.
12. D-Ribose 5-phosphate <=> D-Ribulose 5-phosphate. Reaction R01056 (rpiA, rpiB), as in step 5 of module M00004.
13. From the product of step 11: D-Xylulose 5-phosphate <=> D-Ribulose 5-phosphate. Reaction R01529 (rpe), as in step 4 of module M00004.
14. D-Ribulose 5-phosphate <=> D-Ribulose 1,5-bisphosphate. Reaction R01523. No gene is listed for this step.

## Lysine biosynthesis, succinyl-DAP pathway, aspartate => lysine (module M00016, partly present)
1. L-Aspartate <=> 4-Phospho-L-aspartate. Reaction R00480 (NQZ71_07225, dapG, NQZ71_19140), as in step 1 of module M00525.
2. 4-Phospho-L-aspartate <=> L-Aspartate 4-semialdehyde. Reaction R02291 (asd), as in step 2 of module M00525.
3. L-Aspartate 4-semialdehyde <=> (2S,4S)-4-Hydroxy-2,3,4,5-tetrahydrodipicolinate. Reaction R10147 (NQZ71_01125, dapA), as in step 3 of module M00525.
4. (2S,4S)-4-Hydroxy-2,3,4,5-tetrahydrodipicolinate <=> 2,3,4,5-Tetrahydrodipicolinate. Reaction R04198 (dapB), as in step 4 of module M00525. Alternatively: Reaction R04199 (dapB), as in step 4 of module M00525.
5. 2,3,4,5-Tetrahydrodipicolinate <=> N-Succinyl-2-L-amino-6-oxoheptanedioate. Reaction R04365. No gene is listed for this step.
6. N-Succinyl-2-L-amino-6-oxoheptanedioate <=> N-Succinyl-LL-2,6-diaminoheptanedioate. N-Succinyl-LL-2,6-diaminoheptanedioate + 2-Oxoglutarate <=> N-Succinyl-2-L-amino-6-oxoheptanedioate + L-Glutamate (R04475, EC 2.6.1.17). Catalysed by acetylornithine/N-succinyldiaminopimelate aminotransferase: NQZ71_17480.
7. N-Succinyl-LL-2,6-diaminoheptanedioate <=> LL-2,6-Diaminoheptanedioate. N-Succinyl-LL-2,6-diaminoheptanedioate + H2O <=> Succinate + LL-2,6-Diaminoheptanedioate (R02734, EC 3.5.1.18). Catalysed by succinyl-diaminopimelate desuccinylase: pepV (NQZ71_06675).
8. LL-2,6-Diaminoheptanedioate <=> meso-2,6-Diaminoheptanedioate. Reaction R02735 (dapF), as in step 8 of module M00525.
9. meso-2,6-Diaminoheptanedioate <=> L-Lysine. Reaction R00451 (lysA), as in step 9 of module M00525.

## Riboflavin biosynthesis, plants and bacteria, GTP => riboflavin/FMN/FAD (module M00125, partly present)
1. GTP <=> 2,5-Diamino-6-(5-phospho-D-ribosylamino)pyrimidin-4(3H)-one. GTP + 4 H2O <=> Formate + 2,5-Diamino-6-(5-phospho-D-ribosylamino)pyrimidin-4(3H)-one + 2 Orthophosphate (R00425, EC 3.5.4.25). Catalysed by GTP cyclohydrolase II: NQZ71_06155.
2. 2,5-Diamino-6-(5-phospho-D-ribosylamino)pyrimidin-4(3H)-one <=> 5-Amino-6-(5'-phosphoribosylamino)uracil. 2,5-Diamino-6-(5-phospho-D-ribosylamino)pyrimidin-4(3H)-one + H2O <=> 5-Amino-6-(5'-phosphoribosylamino)uracil + Ammonia (R03459, EC 3.5.4.26). Catalysed by diaminohydroxyphosphoribosylaminopyrimidine deaminase / 5-amino-6-(5-phosphoribosylamino)uracil reductase: ribD (NQZ71_06160).
3. 5-Amino-6-(5'-phosphoribosylamino)uracil <=> 5-Amino-6-(5'-phospho-D-ribitylamino)uracil. 5-Amino-6-(5'-phospho-D-ribitylamino)uracil + NADP+ <=> 5-Amino-6-(5'-phosphoribosylamino)uracil + NADPH + H+ (R03458, EC 1.1.1.193). Catalysed by diaminohydroxyphosphoribosylaminopyrimidine deaminase / 5-amino-6-(5-phosphoribosylamino)uracil reductase: ribD.
